Path2Models BMID000000142582: Valine, leucine and isoleucine biosynthesis
Organism: Bartonella quintana RM-11
13 reactions and 3 genes.
The model assigns no subsystems; reactions are grouped by the KEGG pathway of their KEGG reaction, so a group may be only a fragment of its pathway. Arrows are two-way because the pipeline did not curate directions.

reaction | equation | compartment | EC | gene rule | PMID
2-Acetolactate methylmutase | 3-hydroxy-3-methyl-2-oxobutanoate <-> 2-acetyllactate | intracellular | 1.1.1.86, 5.4.99.3 | RM11_0813 | -
pyruvate:pyruvate acetaldehydetransferase (decarboxylating) | H(+) + 2 pyruvate <-> CO(2) + 2-acetyllactate | intracellular | 2.2.1.6, 4.1.3.18 | RM11_0816 | -
pyruvate:2-oxobutanoate acetaldehydetransferase (decarboxylating) | H(+) + 2-oxobutanoate + pyruvate <-> (S)-2-hydroxy-2-ethyl-3-oxobutanoate + CO(2) | intracellular | 2.2.1.6, 4.1.3.18 | RM11_0816 | -
(S)-2-Aceto-2-hydroxybutanoate:NADP+ oxidoreductase (isomerizing) | (S)-2-hydroxy-2-ethyl-3-oxobutanoate <-> (R)-3-hydroxy-3-methyl-2-oxopentanoate | intracellular | 1.1.1.86, 5.4.99.3 | RM11_0813 | -
(R)-2,3-Dihydroxy-3-methylpentanoate:NADP+ oxidoreductase (isomerizing) | H(+) + (R)-3-hydroxy-3-methyl-2-oxopentanoate + NADPH <-> (2R,3R)-2,3-dihydroxy-3-methylpentanoate + NADP(+) | intracellular | 1.1.1.86 | RM11_0813 | -
(R)-2,3-Dihydroxy-3-methylbutanoate:NADP+ oxidoreductase (isomerizing) | H(+) + 3-hydroxy-3-methyl-2-oxobutanoate + NADPH <-> NADP(+) + 2,3-dihydroxy-3-methylbutanoate | intracellular | 1.1.1.86 | RM11_0813 | -
L-Valine:pyruvate aminotransferase | 3-methyl-2-oxobutanoate + L-alanine zwitterion <-> L-valine zwitterion + pyruvate | intracellular | 2.6.1.66 | RM11_0733 | -
L-Valine:2-oxoglutarate aminotransferase | 3-methyl-2-oxobutanoate + L-glutamate <-> L-valine zwitterion + 2-oxoglutarate | intracellular | 2.6.1.42, 2.6.1.6 | RM11_0733 | -
L-Isoleucine:2-oxoglutarate aminotransferase | 2-oxoglutarate + L-isoleucine zwitterion <-> (S)-3-methyl-2-oxovalerate + L-glutamate | intracellular | 2.6.1.42, 2.6.1.67 | RM11_0733 | -
L-Isoleucine:NAD+ oxidoreductase(deaminating) | H2O + L-isoleucine zwitterion + NAD(+) <-> H(+) + NADH(2-) + NH4(+) + (S)-3-methyl-2-oxovalerate | intracellular | 1.4.1.9 | RM11_0733 | -
L-leucine:NAD+ oxidoreductase (deaminating) | H(+) + NADH(2-) + NH4(+) + 4-methyl-2-oxopentanoate <-> L-leucine zwitterion + H2O + NAD(+) | intracellular | 1.4.1.9 | RM11_0733 | -
L-Leucine:2-oxoglutarate aminotransferase | 4-methyl-2-oxopentanoate + L-glutamate <-> L-leucine zwitterion + 2-oxoglutarate | intracellular | 2.6.1.42, 2.6.1.6, 2.6.1.67 | RM11_0733 | -
L-Valine:NAD+ oxidoreductase(deaminating) | H(+) + NADH(2-) + NH4(+) + 3-methyl-2-oxobutanoate <-> L-valine zwitterion + H2O + NAD(+) | intracellular | 1.4.1.23, 1.4.1.9 | RM11_0733 | -

Genes: RM11_0733, RM11_0813, RM11_0816